Chloroalkane and chloroalkene degradation - Escherichia coli W
KEGG pathway ell00625
Organism: Escherichia coli W (Prokaryotes > Bacteria > Enterobacteria > Escherichia)
Derived from the reference map by orthology, which does not show that the pathway is active here.
Class: Metabolism > Xenobiotics biodegradation and metabolism

Reactions:
trans-3-Chloro-2-propene-1-ol => trans-3-Chloroallyl aldehyde. trans-3-Chloro-2-propene-1-ol + NAD+ <=> trans-3-Chloroallyl aldehyde + NADH + H+ (R05233, EC 1.1.1.1). Catalysed by S-(hydroxymethyl)glutathione dehydrogenase / alcohol dehydrogenase: frmA (WFL_02135); acetaldehyde dehydrogenase / alcohol dehydrogenase: adhE (WFL_06495); alcohol dehydrogenase, propanol-preferring: adhP (WFL_07860); alcohol dehydrogenase: yiaY (WFL_18875).
cis-3-Chloro-2-propene-1-ol => cis-3-Chloroallyl aldehyde. cis-3-Chloro-2-propene-1-ol + NAD+ <=> cis-3-Chloroallyl aldehyde + NADH + H+ (R05234, EC 1.1.1.1). Catalysed by S-(hydroxymethyl)glutathione dehydrogenase / alcohol dehydrogenase: frmA; acetaldehyde dehydrogenase / alcohol dehydrogenase: adhE; alcohol dehydrogenase, propanol-preferring: adhP; alcohol dehydrogenase: yiaY.
